Homologous recombination - Sphingomonas sp. LM7
KEGG pathway splm03440
Organism: Sphingomonas sp. LM7 (Prokaryotes > Bacteria > Alphaproteobacteria > Sphingomonas)
Genes are placed on KEGG's reference pathway by orthology. The organism may not use every step.
Class: Genetic Information Processing > Replication and repair

Homologous recombination (HR) is essential for the accurate repair of DNA double-strand breaks (DSBs), potentially lethal lesions. HR takes place in the late S-G2 phase of the cell cycle and involves the generation of a single-stranded region of DNA, followed by strand invasion, formation of a Holliday junction, DNA synthesis using the intact strand as a template, branch migration and resolution. It is investigated that RecA/Rad51 family proteins play a central role. The breast cancer susceptibility protein Brca2 and the RecQ helicase BLM (Bloom syndrome mutated) are tumor suppressors that maintain genome integrity, at least in part, through HR.

Genes:
* BXU08_03530: single-stranded-DNA-specific exonuclease RecJ [K07462; EC 3.1.-.-]
* BXU08_13965: single-stranded DNA-binding protein [K03111]
* BXU08_12245: DNA replication/repair protein RecF [K03629]
* BXU08_09635: DNA repair protein RecO [K03584]
* BXU08_03975: recombination protein RecR [K06187]
* BXU08_05720: recombinase RecA [K03553]
* BXU08_12540: DNA polymerase I [K02335; EC 2.7.7.7]
* BXU08_10590: Holliday junction branch migration protein RuvA [K03550]
* BXU08_10580: Holliday junction branch migration DNA helicase RuvB [K03551; EC 5.6.2.4]
* BXU08_10595: crossover junction endodeoxyribonuclease RuvC [K01159; EC 3.1.21.10]
* BXU08_02820: ATP-dependent DNA helicase RecG [K03655; EC 5.6.2.4]
* BXU08_06065: DNA polymerase III subunit alpha [K02337; EC 2.7.7.7]
* BXU08_12220: DNA polymerase III subunit beta [K02338; EC 2.7.7.7]
* BXU08_01785: DNA polymerase III subunit gamma/tau [K02343; EC 2.7.7.7]
* BXU08_14365: DNA polymerase III subunit delta [K02340; EC 2.7.7.7]
* BXU08_04590: DNA polymerase III subunit delta' [K02341; EC 2.7.7.7]
* BXU08_14275: DNA polymerase III subunit epsilon [K02342; EC 2.7.7.7]
* BXU08_04110: DNA polymerase III subunit chi [K02339; EC 2.7.7.7]
* BXU08_17840: primosomal protein N' [K04066; EC 5.6.2.4]
